Glutamate metabolism in Edwardsiella anguillarum ET080813
Subsystem of EMBL GEMs Edwardsiella anguillarum ET080813, a genome-scale metabolic model of Edwardsiella anguillarum ET080813. It holds 7 reactions and 10 genes.
The model file names no subsystems; reactions are grouped by the subsystem or pathway that their identifiers have in BiGG, VMH, KEGG or MetaCyc, so a group may be only a fragment of its pathway.

reaction | equation | compartment | EC | gene rule | PMID
Glutaminase | L-Glutamine + H2O → L-Glutamate + Ammonium | periplasm | 6.3.5.5 | ansB or ansA | -
Glutamine synthetase | ATP + L-Glutamate + Ammonium → ADP + L-Glutamine + H+ + Phosphate | cytosol | 6.3.1.2 | glnA | -
Glutaminase | L-Glutamine + H2O → L-Glutamate + Ammonium | cytosol | 6.3.5.5 | ansB or pabB or glsA or glsB | -
Glutamate Decarboxylase | L-Glutamate + H+ → 4-Aminobutanoate + CO2 | cytosol | 4.1.1.15 | gad | -
Glutamate dehydrogenase  NAD | L-Glutamate + H2O + NAD+ → 2-Oxoglutarate + H+ + NADH + Ammonium | cytosol | 1.4.1.4 | gdhA | -
Glutamate dehydrogenase (NADP) | L-Glutamate + H2O + NADP+ ⇌ 2-Oxoglutarate + H+ + NADPH + Ammonium | cytosol | 1.4.1.4 | gdhA | -
Glutamate synthase (NADPH) | 2-Oxoglutarate + L-Glutamine + H+ + NADPH → 2 L-Glutamate + NADP+ | cytosol | 1.4.1.13 | gltB and ETEE_RS10415 | -